Cardiolipin Biosynthesis CL(16:0/18:2(9Z,12Z)/16:1(9Z)/16:1(9Z)) (SMP0027267, PW028144)

Organism: Homo sapiens
Category: Metabolite Pathway / Metabolic

Reactions
1. NADH + Dihydroxyacetone phosphate + Hydrogen Ion => NAD + Glycerol 3-phosphate; enzyme: Glycerol-3-phosphate dehydrogenase [NAD(+)], cytoplasmic (GPD1)
2. Palmityl-CoA + Glycerol 3-phosphate => Coenzyme A + LPA(16:0/0:0); enzyme: Glycerol-3-phosphate acyltransferase 1, mitochondrial (GPAM)
3. Linoleoyl-CoA + LPA(16:0/0:0) => Coenzyme A + PA(16:0/18:2(9Z,12Z)); enzyme: 1-acyl-sn-glycerol-3-phosphate acyltransferase epsilon (AGPAT5)
4. Cytidine triphosphate + PA(16:0/18:2(9Z,12Z)) => CDP-DG(16:0/18:2(9Z,12Z)) + Pyrophosphate; enzyme: Phosphatidate cytidylyltransferase 2 (CDS2); EC 2.7.7.41
5. CDP-DG(16:0/18:2(9Z,12Z)) + Glycerol 3-phosphate => Cytidine monophosphate + PGP(16:0/18:2(9Z,12Z)); enzyme: CDP-diacylglycerol--glycerol-3-phosphate 3-phosphatidyltransferase, mitochondrial (PGS1); EC 2.7.8.5
6. Water + PGP(16:0/18:2(9Z,12Z)) => PG(16:0/18:2(9Z,12Z)) + Phosphate; enzyme: Phosphatidylglycerophosphatase and protein-tyrosine phosphatase 1 (PTPMT1)
7. PG(16:0/18:2(9Z,12Z)) + CDP-DG(16:1(9Z)/16:1(9Z)) => Cytidine monophosphate + CL(16:0/18:2(9Z,12Z)/16:1(9Z)/16:1(9Z)); enzyme: Cardiolipin synthase (CRLS1)

Linked pathways
Glycolysis via Dihydroxyacetone phosphate

Proteins
Phosphatidate cytidylyltransferase 2 (CDS2, O95674); Cardiolipin synthase (CRLS1, Q9UJA2); CDP-diacylglycerol--glycerol-3-phosphate 3-phosphatidyltransferase, mitochondrial (PGS1, Q32NB8); Glycerol-3-phosphate acyltransferase 1, mitochondrial (GPAM, Q9HCL2); Glycerol-3-phosphate dehydrogenase [NAD(+)], cytoplasmic (GPD1, P21695); Phosphatidylglycerophosphatase and protein-tyrosine phosphatase 1 (PTPMT1, Q8WUK0); 1-acyl-sn-glycerol-3-phosphate acyltransferase epsilon (AGPAT5, Q9NUQ2)

Metabolites
CDP-DG(16:0/18:2(9Z,12Z)); CDP-DG(16:1(9Z)/16:1(9Z)); CL(16:0/18:2(9Z,12Z)/16:1(9Z)/16:1(9Z)); Coenzyme A; Cytidine monophosphate; Cytidine triphosphate; Dihydroxyacetone phosphate; Glycerol 3-phosphate; Hydrogen Ion; LPA(16:0/0:0); Linoleoyl-CoA; NAD; NADH; PA(16:0/18:2(9Z,12Z)); PG(16:0/18:2(9Z,12Z)); PGP(16:0/18:2(9Z,12Z)); Palmityl-CoA; Phosphate; Pyrophosphate; Water

Description
Cardiolipin (CL) is an important component of the inner mitochondrial membrane where it constitutes about 20% of the total lipid composition. It is essential for the optimal function of numerous enzymes that are involved in mitochondrial energy metabolism. (Wikipedia) Cardiolipin biosynthesis occurs mainly in the mitochondria, but there also exists an alternative synthesis route for CDP-diacylglycerol that takes place in the endoplasmic reticulum. This second route may supplement this pathway. All membrane-localized enzymes are coloured dark green in the image. First, dihydroxyacetone phosphate (or glycerone phosphate) from glycolysis is used by the cytosolic enzyme glycerol-3-phosphate dehydrogenase [NAD(+)] to synthesize sn-glycerol 3-phosphate. Second, the mitochondrial outer membrane enzyme glycerol-3-phosphate acyltransferase esterifies an acyl-group to the sn-1 position of sn-glycerol 3-phosphate to form 1-acyl-sn-glycerol 3-phosphate (lysophosphatidic acid or LPA). Third, the enzyme 1-acyl-sn-glycerol-3-phosphate acyltransferase converts LPA into phosphatidic acid (PA or 1,2-diacyl-sn-glycerol 3-phosphate) by esterifying an acyl-group to the sn-2 position of the glycerol backbone. PA is then transferred to the inner mitochondrial membrane to continue cardiolipin synthesis. Fourth, magnesium-dependent phosphatidate cytidylyltransferase catalyzes the conversion of PA into CDP-diacylglycerol. Fifth, CDP-diacylglycerol--glycerol-3-phosphate 3-phosphatidyltransferase synthesizes phosphatidylglycerophosphate (PGP). Sixth, phosphatidylglycerophosphatase and protein-tyrosine phosphatase dephosphorylates PGP to form phosphatidylglycerol (PG). Last, cardiolipin synthase catalyzes the synthesis of cardiolipin by transferring a phosphatidyl group from a second CDP-diacylglycerol to PG. It requires a divalent metal cation cofactor.

References
PMID 16678169, PMID 21173190, PMID 22409430, PMID 18238778, PMID 16460752, PMID 24549054, PMID 7772607, PMID 14702039, PMID 17974005